Metabolic pathways - Culex pipiens pallens (northern house mosquito) (part 8 of 9)
KEGG pathway cpii01100
Organism: Culex pipiens pallens (northern house mosquito) (Eukaryotes > Animals > Insects > Diptera)
Genes are placed on KEGG's reference pathway by orthology. The organism may not use every step.

Further reactions:
  L-Glutamate 5-semialdehyde <=> L-Glutamate. L-Glutamate 5-semialdehyde + NAD+ + H2O <=> L-Glutamate + NADH + H+ (R00245, EC 1.2.1.88). Catalysed by 1-pyrroline-5-carboxylate dehydrogenase: P5CDh1.
  3'-Phosphoadenylyl sulfate <=> Adenylyl sulfate. 3'-Phosphoadenylyl sulfate + H2O <=> Adenylyl sulfate + Orthophosphate (R00508, EC 3.1.3.7). Catalysed by 3'(2'), 5'-bisphosphate nucleotidase: 120420755; Golgi-resident PAP phosphatase: 120428791.
  D-Galactose <=> Galactitol. D-Galactose + NADH + H+ <=> Galactitol + NAD+ (R01093, EC 1.1.1.21). Catalysed by aldehyde reductase: 120419472, 120427684, 120428922, 120428923, 120428924, 120428925, 120428926, 120428927, 120431321.
  D-Galactose <=> Galactitol. D-Galactose + NADPH + H+ <=> Galactitol + NADP+ (R01095, EC 1.1.1.21). Catalysed by aldehyde reductase: 120419472, 120427684, 120428922, 120428923, 120428924, 120428925, 120428926, 120428927, 120431321.
  Lactose <=> alpha-D-Glucose + D-Galactose. Lactose + H2O <=> alpha-D-Glucose + D-Galactose (R01678, EC 3.2.1.23). Catalysed by beta-galactosidase: 120425482, 120425483, 120425484.
  1-Alkyl-2-acylglycerol <=> 1-Alkyl-2-acylglycerophosphoethanolamine. CDP-ethanolamine + 1-Alkyl-2-acylglycerol <=> CMP + 1-Alkyl-2-acylglycerophosphoethanolamine (R06364, EC 2.7.8.1). Catalysed by ethanolaminephosphotransferase: 120420642, 120422984; choline/ethanolamine phosphotransferase: bbc.
  sn-Glycerol 3-phosphate <=> Glycerone phosphate. sn-Glycerol 3-phosphate + NAD+ <=> Glycerone phosphate + NADH + H+ (R00842, EC 1.1.1.8). Catalysed by glycerol-3-phosphate dehydrogenase (NAD+): Gpdh1 (120424423).
  sn-Glycerol 3-phosphate <=> Glycerol. ATP + Glycerol <=> ADP + sn-Glycerol 3-phosphate (R00847, EC 2.7.1.30). Catalysed by glycerol kinase: 120425435, Gk2 (120426827), Gk1 (120428830).
  sn-Glycerol 3-phosphate <=> Glycerone phosphate. sn-Glycerol 3-phosphate + FAD <=> Glycerone phosphate + FADH2 (R00848, EC 1.1.5.3). Catalysed by glycerol-3-phosphate dehydrogenase: Gpo1 (120415396).
  Acylglycerone phosphate <=> O-Alkylglycerone phosphate. Acylglycerone phosphate + Long-chain alcohol <=> O-Alkylglycerone phosphate + Long-chain acid anion (R04311, EC 2.5.1.26). Catalysed by alkyldihydroxyacetonephosphate synthase: 120418895, 120418896, 120418897.
  1-Alkyl-2-acetyl-sn-glycerol <=> 2-Acetyl-1-alkyl-sn-glycero-3-phosphocholine. CDP-choline + 1-Alkyl-2-acetyl-sn-glycerol <=> CMP + 2-Acetyl-1-alkyl-sn-glycero-3-phosphocholine (R04321, EC 2.7.8.2). Catalysed by choline/ethanolamine phosphotransferase: bbc.
  2-Acetyl-1-alkyl-sn-glycero-3-phosphocholine <=> 1-Organyl-2-lyso-sn-glycero-3-phosphocholine. Acetyl-CoA + 1-Organyl-2-lyso-sn-glycero-3-phosphocholine <=> CoA + 2-Acetyl-1-alkyl-sn-glycero-3-phosphocholine (R03437, EC 2.3.1.67). Catalysed by lysophosphatidylcholine acyltransferase / lyso-PAF acetyltransferase: LPCAT (120419615).
  1-Organyl-2-lyso-sn-glycero-3-phosphocholine <=> 1-Radyl-2-acyl-sn-glycero-3-phosphocholine. Acyl-CoA + 1-Organyl-2-lyso-sn-glycero-3-phosphocholine <=> CoA + 1-Radyl-2-acyl-sn-glycero-3-phosphocholine (R03438, EC 2.3.1.23). Catalysed by lysophosphatidylcholine acyltransferase / lyso-PAF acetyltransferase: LPCAT.
  1-Organyl-2-lyso-sn-glycero-3-phosphocholine <=> 1-Radyl-2-acyl-sn-glycero-3-phosphocholine. 1-Radyl-2-acyl-sn-glycero-3-phosphocholine + H2O <=> 1-Organyl-2-lyso-sn-glycero-3-phosphocholine + Carboxylate (R07387, EC 3.1.1.4). Catalysed by secretory phospholipase A2: GIIIspla2, 120420416, GXIVsPLA2, 120421372, 120421374, 120421441; calcium-independent phospholipase A2: iPLA2-VIA.
  2-Acetyl-1-alkyl-sn-glycero-3-phosphocholine <=> 1-Organyl-2-lyso-sn-glycero-3-phosphocholine. 2-Acetyl-1-alkyl-sn-glycero-3-phosphocholine + H2O <=> 1-Organyl-2-lyso-sn-glycero-3-phosphocholine + Acetate (R04452, EC 3.1.1.47). Catalysed by platelet-activating factor acetylhydrolase IB subunit alpha: Lis-1 (120420426); platelet-activating factor acetylhydrolase IB subunit beta/gamma: Paf-AHalpha (120424732).
  1,2-Diacyl-sn-glycerol <=> Phosphatidate. ATP + 1,2-Diacyl-sn-glycerol <=> ADP + Phosphatidate (R02240, EC 2.7.1.107). Catalysed by diacylglycerol kinase (ATP): Dgk (120418475), Dgkepsilon (120418504), 120422099, 120427682, rdgA (120431692).
  N-Acetyl-D-glucosamine 6-phosphate <=> D-Glucosamine 6-phosphate. N-Acetyl-D-glucosamine 6-phosphate + H2O <=> D-Glucosamine 6-phosphate + Acetate (R02059, EC 3.5.1.25). Catalysed by N-acetylglucosamine-6-phosphate deacetylase: 120423835.
  cis-4-Hydroxy-D-proline <=> 1-Pyrroline-4-hydroxy-2-carboxylate. cis-4-Hydroxy-D-proline + Oxygen <=> 1-Pyrroline-4-hydroxy-2-carboxylate + Hydrogen peroxide (R04221, EC 1.4.3.3). Catalysed by D-amino-acid oxidase: 120423370, 120423371.
  3-(Methylthio)propanoate <=> 1,2-Dihydroxy-5-(methylthio)pent-1-en-3-one. 1,2-Dihydroxy-5-(methylthio)pent-1-en-3-one + Oxygen <=> 3-(Methylthio)propanoate + Formate + CO (R07363, EC 1.13.11.53). Catalysed by 1,2-dihydroxy-3-keto-5-methylthiopentene dioxygenase: Adi1.
  Phytic acid <=> 1-Diphosinositol pentakisphosphate. ATP + Phytic acid <=> ADP + 1-Diphosinositol pentakisphosphate (R05799, EC 2.7.4.24). Catalysed by inositol-hexakisphosphate/diphosphoinositol-pentakisphosphate 1-kinase: l(1)G0196 (120423035).
  1-Diphosinositol pentakisphosphate <=> 1D-myo-Inositol 1,5-bis(diphosphate) 2,3,4,6-tetrakisphosphate. ATP + 1-Diphosinositol pentakisphosphate <=> ADP + 1D-myo-Inositol 1,5-bis(diphosphate) 2,3,4,6-tetrakisphosphate (R10548, EC 2.7.4.21). Catalysed by inositol-hexakisphosphate 5-kinase: Ip6k (120415269).
  Phytic acid <=> 5-PP-InsP5. ATP + Phytic acid <=> ADP + 5-PP-InsP5 (R09087, EC 2.7.4.21). Catalysed by inositol-hexakisphosphate 5-kinase: Ip6k.
  5-PP-InsP5 <=> 1D-myo-Inositol 1,5-bis(diphosphate) 2,3,4,6-tetrakisphosphate. ATP + 5-PP-InsP5 <=> ADP + 1D-myo-Inositol 1,5-bis(diphosphate) 2,3,4,6-tetrakisphosphate (R08964, EC 2.7.4.24). Catalysed by inositol-hexakisphosphate/diphosphoinositol-pentakisphosphate 1-kinase: l(1)G0196.
  1-Acylglycerol <=> 1-Acyl-sn-glycerol 3-phosphate. ATP + 1-Acylglycerol <=> ADP + 1-Acyl-sn-glycerol 3-phosphate (R02757, EC 2.7.1.94). Catalysed by acylglycerol kinase: Mulk (120428690).
  1-Acylglycerol <=> 1,2-Diacyl-sn-glycerol. Acyl-CoA + 1-Acylglycerol <=> CoA + 1,2-Diacyl-sn-glycerol (R03755, EC 2.3.1.22). Catalysed by 2-acylglycerol O-acyltransferase 2: 120412383.
  1-Acylglycerol <=> 1,2-Diacyl-sn-glycerol. 2,3-Dehydroacyl-CoA + 1-Acylglycerol <=> CoA + 1,2-Diacyl-sn-glycerol (R03756, EC 2.3.1.22). Catalysed by 2-acylglycerol O-acyltransferase 2: 120412383.
  Globotriaosylceramide <=> Globoside. H2O + Globoside <=> N-Acetyl-D-galactosamine + Globotriaosylceramide (R05963, EC 3.2.1.52). Catalysed by hexosaminidase: Hexo2, 120418296, 120418303, 120424795, 120424808.
  Globoside <=> IV4-alpha-Gal-Gb4Cer. UDP-D-galactose + Globoside <=> UDP + IV4-alpha-Gal-Gb4Cer (R11376, EC 2.4.1.228). Catalysed by lactosylceramide 4-alpha-galactosyltransferase: 120425038, 120425084, 120425089, 120425090, 120429786, 120432453.
  NORint <=> NOR2 antigen. UDP-D-galactose + NORint <=> UDP + NOR2 antigen (R11377, EC 2.4.1.228). Catalysed by lactosylceramide 4-alpha-galactosyltransferase: 120425038, 120425084, 120425089, 120425090, 120429786, 120432453.
  GM2 <=> GM1. GM1 + H2O <=> GM2 + D-Galactose (R06010, EC 3.2.1.23). Catalysed by beta-galactosidase: 120425482, 120425483, 120425484.
  GM3 <=> GM2. GM2 + H2O <=> GM3 + N-Acetyl-D-galactosamine (R06004, EC 3.2.1.52). Catalysed by hexosaminidase: Hexo2, 120418296, 120418303, 120424795, 120424808.
  Phosphatidylethanolamine <=> Phosphatidate. Phosphatidylethanolamine + H2O <=> Ethanolamine + Phosphatidate (R02051, EC 3.1.4.4). Catalysed by phospholipase D1/2: Pld; phospholipase D3/4: 120421710.
  CDP-diacylglycerol <=> Phosphatidylglycerophosphate. CDP-diacylglycerol + sn-Glycerol 3-phosphate <=> CMP + Phosphatidylglycerophosphate (R01801, EC 2.7.8.5). Catalysed by CDP-diacylglycerol---glycerol-3-phosphate 3-phosphatidyltransferase: PGS1 (120418368).
  CDP-diacylglycerol + Phosphatidylglycerol <=> Cardiolipin. Phosphatidylglycerol + CDP-diacylglycerol <=> Cardiolipin + CMP (R02030, EC 2.7.8.41). Catalysed by cardiolipin synthase (CMP-forming): CLS (120420867).
  D-Glucose 6-phosphate <=> D-Glucose. ATP + D-Glucose <=> ADP + D-Glucose 6-phosphate (R00299, EC 2.7.1.1). Catalysed by hexokinase: Hex-A.
  D-Glucose 6-phosphate <=> D-Glucose. D-Glucose 6-phosphate + H2O <=> D-Glucose + Orthophosphate (R00303, EC 3.1.3.9). Catalysed by glucose-6-phosphatase: G6P.
  D-Glucose 6-phosphate <=> D-Fructose 6-phosphate (R00771, EC 5.3.1.9). Catalysed by glucose-6-phosphate isomerase: 120416730, 128092850.
  D-Glucose 6-phosphate <=> 1D-myo-Inositol 3-phosphate (R07324, EC 5.5.1.4). Catalysed by myo-inositol-1-phosphate synthase: 120416758, 128092954.
  D-Ornithine <=> 5-Amino-2-oxopentanoic acid. D-Ornithine + H2O + Oxygen <=> 5-Amino-2-oxopentanoic acid + Ammonia + Hydrogen peroxide (R02457, EC 1.4.3.3). Catalysed by D-amino-acid oxidase: 120423370, 120423371.
  Lactosylceramide <=> Glucosylceramide. Lactosylceramide + H2O <=> Glucosylceramide + D-Galactose (R03355, EC 3.2.1.23). Catalysed by beta-galactosidase: 120425482, 120425483, 120425484.
  Lactosylceramide sulfate <=> Gangliotriaosylceramide-II3 sulfate. Gangliotriaosylceramide-II3 sulfate + H2O <=> Lactosylceramide sulfate + N-Acetyl-D-galactosamine (R12963, EC 3.2.1.52). Catalysed by hexosaminidase: Hexo2, 120418296, 120418303, 120424795, 120424808.
  Glutathione <=> Cys-Gly. Glutathione + H2O <=> Cys-Gly + L-Glutamate (R00494, EC 3.4.19.13). Catalysed by gamma-glutamyltranspeptidase / glutathione hydrolase / leukotriene-C4 hydrolase: 120414537, 120425633, 120428464.
  Cys-Gly <=> Glycine + L-Cysteine. Cys-Gly + H2O <=> L-Cysteine + Glycine (R00899, EC 3.4.11.1, 3.4.11.2). Catalysed by leucyl aminopeptidase: Dip-B (120426245); aminopeptidase N: 120412352, 120414349, 120414356, 120423419, 120425051, 120425052, 120425054, 120425065, superdeath (120428659), 120428669, 120428670, 120432217, 120432531, 120432541; cytosol aminopeptidase: 120421804, 120422735, 120423119.
  Glutathione <=> (5-L-Glutamyl)-L-amino acid. Glutathione + L-Amino acid <=> Cys-Gly + (5-L-Glutamyl)-L-amino acid (R01262, EC 2.3.2.2). Catalysed by gamma-glutamyltranspeptidase / glutathione hydrolase / leukotriene-C4 hydrolase: 120414537, 120425633, 120428464.
  (5-L-Glutamyl)-L-amino acid <=> 5-Oxoproline. (5-L-Glutamyl)-L-amino acid <=> 5-Oxoproline + L-Amino acid (R03749, EC 4.3.2.9). Catalysed by gamma-glutamylcyclotransferase: 120416669.
  Glutathione <=> R-S-Glutathione. RX + Glutathione <=> Halide + R-S-Glutathione (R03522, EC 2.5.1.18). Catalysed by glutathione S-transferase: 120413900, 120415926, 120417692, 120418642, 120420490, 120422434, 120422437, 120422440, 120422449, 120422459, 120423134, 120423144, 120423181, 120423329, 120423333, 120423342, 120424309, 120424312, 120424313, 120428273, 120428274, 120428276, 120428277, 120428278, 120428279, 120428281, 120428282, gfzf (120429234), 120432098, 120432099, 120432100, 120432246, 120432290, 120432291, 120432292; prostaglandin-H2 D-isomerase / glutathione transferase: GstS1 (120424451).
  R-S-Glutathione <=> R-S-Cysteinylglycine. R-S-Glutathione + H2O <=> R-S-Cysteinylglycine + L-Glutamate (R03916, EC 2.3.2.2). Catalysed by gamma-glutamyltranspeptidase / glutathione hydrolase / leukotriene-C4 hydrolase: 120414537, 120425633, 120428464.
  R-S-Cysteinylglycine <=> S-Substituted L-cysteine. R-S-Cysteinylglycine + H2O <=> S-Substituted L-cysteine + Glycine (R04951, EC 3.4.11.1, 3.4.11.2). Catalysed by leucyl aminopeptidase: Dip-B; aminopeptidase N: 120412352, 120414349, 120414356, 120423419, 120425051, 120425052, 120425054, 120425065, superdeath, 120428669, 120428670, 120432217, 120432531, 120432541; cytosol aminopeptidase: 120421804, 120422735, 120423119.
  Glutathione <=> 5-Oxoproline + Cys-Gly. Glutathione <=> Cys-Gly + 5-Oxoproline (R11861, EC 4.3.2.7). Catalysed by glutathione-specific gamma-glutamylcyclotransferase: 120419355, 120431748.
  Glutathione disulfide <=> Glutathione. Hydrogen peroxide + 2 Glutathione <=> Glutathione disulfide + 2 H2O (R00274, EC 1.11.1.9). Catalysed by glutathione peroxidase: 120414018.
  Glutathione disulfide <=> Glutathione. Pyrimidodiazepine + Glutathione disulfide + H2O <=> 6-Pyruvoyltetrahydropterin + 2 Glutathione (R03984, EC 1.5.4.1). Catalysed by pyrimidodiazepine synthase: 120421894.
  Glutathione disulfide <=> Glutathione. 2 Glutathione + ROOH <=> Glutathione disulfide + H2O + ROH (R12578, EC 1.11.1.27). Catalysed by peroxiredoxin 6: Prx6a.
  Paragloboside <=> IV4Gala-nLc4-Cer. UDP-D-galactose + Paragloboside <=> UDP + IV4Gala-nLc4-Cer (R11375, EC 2.4.1.228). Catalysed by lactosylceramide 4-alpha-galactosyltransferase: 120425038, 120425084, 120425089, 120425090, 120429786, 120432453.
  Dolichyl diphosphate <=> Dolichyl phosphate. Dolichyl diphosphate + H2O <=> Dolichyl phosphate + Orthophosphate (R01004, EC 3.6.1.43). Catalysed by dolichyldiphosphatase: 120415172.
  Peptide <=> L-Proline. Peptide + H2O <=> L-Proline + Peptide (R00135, EC 3.4.11.5). Catalysed by cytosol aminopeptidase: 120421804, 120422735, 120423119.
  L-Asparagine <=> L-Aspartate. L-Asparagine + H2O <=> L-Aspartate + Ammonia (R00485, EC 3.5.1.1). Catalysed by L-asparaginase / beta-aspartyl-peptidase: 120428460, 120428461.
  L-Asparagine <=> L-Aspartate. ATP + L-Aspartate + L-Glutamine + H2O <=> AMP + Diphosphate + L-Asparagine + L-Glutamate (R00578, EC 6.3.5.4). Catalysed by asparagine synthase (glutamine-hydrolysing): AsnS (120419084).
  IDP <=> IMP. IDP + H2O <=> IMP + Orthophosphate (R00961, EC 3.6.1.6). Catalysed by ectonucleoside triphosphate diphosphohydrolase 5/6: NTPase; soluble calcium-activated nucleotidase 1: 120412972.
  ITP <=> IMP. ITP + H2O <=> IMP + Diphosphate (R00720, EC 3.6.1.66). Catalysed by XTP/dITP diphosphohydrolase: 120427960.
  ITP <=> IDP. ATP + IDP <=> ADP + ITP (R00722, EC 2.7.4.6). Catalysed by nucleoside-diphosphate kinase: awd, nmdyn-D6.
  Ethanol <=> Acetaldehyde. Ethanol + NADP+ <=> Acetaldehyde + NADPH + H+ (R00746, EC 1.1.1.2). Catalysed by alcohol dehydrogenase (NADP+): 120427184, 120430694.
  Ethanol <=> Acetaldehyde. Ethanol + NAD+ <=> Acetaldehyde + NADH + H+ (R00754, EC 1.1.1.1). Catalysed by S-(hydroxymethyl)glutathione dehydrogenase / alcohol dehydrogenase: Fdh.
  D-Sorbitol <=> D-Fructose. D-Sorbitol + NAD+ <=> D-Fructose + NADH + H+ (R00875, EC 1.1.1.14). Catalysed by L-iditol 2-dehydrogenase: 120425600, 120425601, 120425602, 120425603, 120425613.
  P1,P4-Bis(5'-uridyl) tetraphosphate <=> UTP. P1,P4-Bis(5'-uridyl) tetraphosphate + H2O <=> UTP + UMP (R00969, EC 3.6.1.17). Catalysed by bis(5'-nucleosidyl)-tetraphosphatase: Apf.
  Dolichyl phosphate D-mannose <=> GDP-mannose + Dolichyl phosphate. GDP-mannose + Dolichyl phosphate <=> GDP + Dolichyl phosphate D-mannose (R01009, EC 2.4.1.83). Catalysed by dolichol-phosphate mannosyltransferase: Dpm1 (120421129).
  D-Ribose <=> D-Ribose 5-phosphate. ATP + D-Ribose <=> ADP + D-Ribose 5-phosphate (R01051, EC 2.7.1.15). Catalysed by ribokinase: 120417437, 120420870.
  ADP-ribose <=> D-Ribose 5-phosphate. ADP-ribose + H2O <=> AMP + D-Ribose 5-phosphate (R01054, EC 3.6.1.13). Catalysed by ADP-ribose diphosphatase: 120419746.
  Histamine <=> L-Histidine. L-Histidine <=> Histamine + CO2 (R01167, EC 4.1.1.22). Catalysed by histidine decarboxylase: Hdc (120424415).
  P1,P4-Bis(5'-guanosyl) tetraphosphate <=> GTP. P1,P4-Bis(5'-guanosyl) tetraphosphate + H2O <=> GTP + GMP (R01232, EC 3.6.1.17). Catalysed by bis(5'-nucleosidyl)-tetraphosphatase: Apf.
  2-Oxosuccinamate <=> Oxaloacetate. 2-Oxosuccinamate + H2O <=> Oxaloacetate + Ammonia (R00348, EC 3.5.1.3). Catalysed by omega-amidase: 120422144, 120422145, 120422146, 120422147, 120422148.
  Acyl-[acyl-carrier protein] <=> trans-2,3-Dehydroacyl-[acyl-carrier protein]. Acyl-[acyl-carrier protein] + NADP+ <=> trans-2,3-Dehydroacyl-[acyl-carrier protein] + NADPH + H+ (R01404, EC 1.3.1.-). Catalysed by fatty acid synthase, animal type: FASN3, FASN1, 120429905, 120429917; mitochondrial enoyl-[acyl-carrier protein] reductase / trans-2-enoyl-CoA reductase: 128093110.
  D-Xylose <=> D-Xylonolactone. D-Xylose + NADP+ <=> D-Xylonolactone + NADPH + H+ (R01430, EC 1.1.1.179). Catalysed by dihydrodiol dehydrogenase / D-xylose 1-dehydrogenase (NADP): 120413507, 120418645.
  D-Xylose <=> Xylitol. Xylitol + NADP+ <=> D-Xylose + NADPH + H+ (R01431, EC 1.1.1.21). Catalysed by aldehyde reductase: 120419472, 120427684, 120428922, 120428923, 120428924, 120428925, 120428926, 120428927, 120431321.
  Deoxycytidine <=> dCMP. dCMP + H2O <=> Deoxycytidine + Orthophosphate (R01664, EC 3.1.3.5, 3.1.3.89). Catalysed by 5'-nucleotidase: Nt5b, 120419498; 5'-deoxynucleotidase: 120425445; 5'-nucleotidase: 120427917.
  Deoxycytidine <=> dCMP. ATP + Deoxycytidine <=> ADP + dCMP (R01666, EC 2.7.1.145). Catalysed by deoxynucleoside kinase: 120424947.
  Pyridoxal <=> Pyridoxamine. Pyridoxamine + H2O + Oxygen <=> Pyridoxal + Ammonia + Hydrogen peroxide (R01710, EC 1.4.3.5). Catalysed by pyridoxamine 5'-phosphate oxidase: 120422104.
  Pyridoxal <=> Pyridoxine. Pyridoxine + Oxygen <=> Pyridoxal + Hydrogen peroxide (R01711, EC 1.4.3.5). Catalysed by pyridoxamine 5'-phosphate oxidase: 120422104.
  (R)-S-Lactoylglutathione <=> (R)-Lactate. (R)-S-Lactoylglutathione + H2O <=> Glutathione + (R)-Lactate (R01736, EC 3.1.2.6). Catalysed by hydroxyacylglutathione hydrolase: tzn (120422458).
  D-Sorbitol <=> alpha-D-Glucose. D-Sorbitol + NADP+ <=> alpha-D-Glucose + NADPH + H+ (R01787, EC 1.1.1.21). Catalysed by aldehyde reductase: 120419472, 120427684, 120428922, 120428923, 120428924, 120428925, 120428926, 120428927, 120431321.
  D-Glucosamine <=> D-Glucosamine 6-phosphate. ATP + D-Glucosamine <=> ADP + D-Glucosamine 6-phosphate (R01961, EC 2.7.1.1). Catalysed by hexokinase: Hex-A.
  Imidazole-4-acetaldehyde <=> Imidazole-4-acetate. Imidazole-4-acetaldehyde + NAD+ + H2O <=> Imidazole-4-acetate + NADH + H+ (R04065, EC 1.2.1.3). Catalysed by aldehyde dehydrogenase (NAD+): Aldh-III, 120418640, 120427860, Aldh; aldehyde dehydrogenase family 7 member A1: Aldh7A1.
  N-Methylhistamine <=> Methylimidazole acetaldehyde. N-Methylhistamine + H2O + Oxygen <=> Methylimidazole acetaldehyde + Ammonia + Hydrogen peroxide (R04674, EC 1.4.3.4). Catalysed by monoamine oxidase: shps.
  Methylimidazole acetaldehyde <=> Methylimidazoleacetic acid. Methylimidazole acetaldehyde + NAD+ + H2O <=> Methylimidazoleacetic acid + NADH + H+ (R04996, EC 1.2.1.5). Catalysed by aldehyde dehydrogenase (NAD(P)+): 120417471.
  5alpha-Pregnane-3,20-dione <=> Progesterone. 5alpha-Pregnane-3,20-dione + NADP+ <=> Progesterone + NADPH + H+ (R02208, EC 1.3.1.22). Catalysed by 3-oxo-5-alpha-steroid 4-dehydrogenase 3 / polyprenol reductase: 120424174.
  Arachidonate <=> Phosphatidylcholine. Phosphatidylcholine + H2O <=> 1-Acyl-sn-glycero-3-phosphocholine + Arachidonate (R01317, EC 3.1.1.4). Catalysed by secretory phospholipase A2: GIIIspla2, 120420416, GXIVsPLA2, 120421372, 120421374, 120421441; calcium-independent phospholipase A2: iPLA2-VIA.
  Prostaglandin D2 <=> Prostaglandin H2. Prostaglandin H2 <=> Prostaglandin D2 (R02266, EC 5.3.99.2). Catalysed by prostaglandin-H2 D-isomerase / glutathione transferase: GstS1.
  Nicotinamide-beta-riboside <=> Nicotinamide. Nicotinamide-beta-riboside + Orthophosphate <=> Nicotinamide + alpha-D-Ribose 1-phosphate (R02294, EC 2.4.2.1). Catalysed by purine-nucleoside phosphorylase: 120416539.
  Nicotinamide-beta-riboside <=> Nicotinamide D-ribonucleotide. Nicotinamide D-ribonucleotide + H2O <=> Nicotinamide-beta-riboside + Orthophosphate (R02323, EC 3.1.3.5). Catalysed by 5'-nucleotidase: Nt5b, 120419498; 5'-nucleotidase: 120427917.
  Nicotinamide D-ribonucleotide <=> NAD+. ATP + Nicotinamide D-ribonucleotide <=> Diphosphate + NAD+ (R00137, EC 2.7.7.1, 2.7.7.18). Catalysed by nicotinamide mononucleotide adenylyltransferase: Nmnat.
  Nicotinamide-beta-riboside <=> Nicotinamide D-ribonucleotide. ATP + Nicotinamide-beta-riboside <=> ADP + Nicotinamide D-ribonucleotide (R02324, EC 2.7.1.22). Catalysed by nicotinamide/nicotinate riboside kinase: 120425134.
  Bilirubin <=> Bilirubin beta-diglucuronide. 2 UDP-glucuronate + Bilirubin <=> 2 UDP + Bilirubin beta-diglucuronide (R02389, EC 2.4.1.17). Catalysed by glucuronosyltransferase: 120412652, 120412654, 120414490, 120415707, 120419729, 120420762, 120420795, 120421399, 120421900, 120421901, 120421902, 120422593, 120422626, 120423373, 120424426, 120424428, 120425576, 120425967, 120427935, 120431760.
  Bilirubin <=> Biliverdin. Bilirubin + NAD+ <=> Biliverdin + NADH + H+ (R02391, EC 1.3.1.24). Catalysed by biliverdin reductase / flavin reductase: 120431012.
  Bilirubin <=> Biliverdin. Bilirubin + NADP+ <=> Biliverdin + NADPH + H+ (R02393, EC 1.3.1.24). Catalysed by biliverdin reductase / flavin reductase: 120431012.
  Cysteamine <=> Hypotaurine. Cysteamine + Oxygen <=> Hypotaurine (R02467, EC 1.13.11.19). Catalysed by cysteamine dioxygenase: 120429157.
  Deoxycytidine <=> Deoxyuridine. Deoxycytidine + H2O <=> Deoxyuridine + Ammonia (R02485, EC 3.5.4.5). Catalysed by cytidine deaminase: 120417292.
  Deoxyuridine <=> dUMP. ATP + Deoxyuridine <=> ADP + dUMP (R02099, EC 2.7.1.145). Catalysed by deoxynucleoside kinase: 120424947.
  Deoxyuridine <=> dUMP. dUMP + H2O <=> Deoxyuridine + Orthophosphate (R02102, EC 3.1.3.5, 3.1.3.89). Catalysed by 5'-nucleotidase: Nt5b, 120419498; 5'-deoxynucleotidase: 120425445; 5'-nucleotidase: 120427917.
  Deoxyuridine <=> Uracil. Deoxyuridine + Orthophosphate <=> Uracil + 2-Deoxy-D-ribose 1-phosphate (R02484, EC 2.4.2.3, 2.4.2.1). Catalysed by uridine phosphorylase: 120418112; purine-nucleoside phosphorylase: 120416539.
  Cinnamoyl-CoA <=> trans-Cinnamate. ATP + trans-Cinnamate + CoA <=> AMP + Diphosphate + Cinnamoyl-CoA (R02255, EC 6.2.1.12). Catalysed by 4-coumarate--CoA ligase: 120413328, 120413353, 120413359, pdgy, 120420753, 120421293, 120421295, 120421818, 120422468, 120422469, 120422470, 120422471, 120422527, 120426568, 120426657, 120426658, 120427907, 120429628, 120430193.
  (R)-Lactaldehyde <=> Methylglyoxal. (R)-Lactaldehyde + NAD+ <=> Methylglyoxal + NADH + H+ (R02527, EC 1.1.1.79). Catalysed by glyoxylate/hydroxypyruvate reductase: 120427017, 120430190, 120430191.
  (R)-S-Lactoylglutathione <=> Methylglyoxal. (R)-S-Lactoylglutathione <=> Glutathione + Methylglyoxal (R02530, EC 4.4.1.5). Catalysed by lactoylglutathione lyase: Glo1 (120424452).
  Prostaglandin E2 <=> Prostaglandin H2. Prostaglandin H2 <=> Prostaglandin E2 (R02265, EC 5.3.99.3). Catalysed by microsomal prostaglandin-E synthase 2: Su(P) (120419540); cytosolic prostaglandin-E synthase: 120423158, 120429730.
  N-Trimethyl-2-aminoethylphosphonate <=> CMP-N-trimethyl-2-aminoethylphosphonate. CTP + N-Trimethyl-2-aminoethylphosphonate <=> Diphosphate + CMP-N-trimethyl-2-aminoethylphosphonate (R02590, EC 2.7.7.15). Catalysed by choline-phosphate cytidylyltransferase: 120415894.
  CMP-N-trimethyl-2-aminoethylphosphonate <=> Diacylglyceryl-N-trimethyl-2-aminoethylphosphonate. CMP-N-trimethyl-2-aminoethylphosphonate + 1,2-Diacyl-sn-glycerol <=> CMP + Diacylglyceryl-N-trimethyl-2-aminoethylphosphonate (R04922, EC 2.7.8.2). Catalysed by choline/ethanolamine phosphotransferase: bbc.
  beta-D-Fructose 2,6-bisphosphate <=> beta-D-Fructose 6-phosphate. beta-D-Fructose 2,6-bisphosphate + H2O <=> beta-D-Fructose 6-phosphate + Orthophosphate (R02731, EC 3.1.3.46). Catalysed by 6-phosphofructo-2-kinase / fructose-2,6-biphosphatase 3: 120416305.
  beta-D-Fructose 6-phosphate <=> alpha-D-Glucose 6-phosphate. alpha-D-Glucose 6-phosphate <=> beta-D-Fructose 6-phosphate (R02740, EC 5.3.1.9). Catalysed by glucose-6-phosphate isomerase: 120416730, 128092850.
  2-Deoxy-D-ribose 5-phosphate <=> D-Glyceraldehyde 3-phosphate. 2-Deoxy-D-ribose 5-phosphate <=> D-Glyceraldehyde 3-phosphate + Acetaldehyde (R01066, EC 4.1.2.4). Catalysed by deoxyribose-phosphate aldolase: Dera (120419842).
  2-Deoxy-D-ribose 5-phosphate <=> Deoxyribose. 2-Deoxy-D-ribose 5-phosphate + ADP <=> Deoxyribose + ATP (R02750, EC 2.7.1.15). Catalysed by ribokinase: 120417437, 120420870.
  P1,P4-Bis(5'-xanthosyl) tetraphosphate <=> XTP. P1,P4-Bis(5'-xanthosyl) tetraphosphate + H2O <=> XTP + Xanthosine 5'-phosphate (R02805, EC 3.6.1.17). Catalysed by bis(5'-nucleosidyl)-tetraphosphatase: Apf.
  XTP <=> Xanthosine 5'-phosphate. XTP + H2O <=> Xanthosine 5'-phosphate + Diphosphate (R02720, EC 3.6.1.66). Catalysed by XTP/dITP diphosphohydrolase: 120427960.
  5-Hydroxyindoleacetaldehyde <=> Serotonin. Serotonin + H2O + Oxygen <=> 5-Hydroxyindoleacetaldehyde + Ammonia + Hydrogen peroxide (R02908, EC 1.4.3.4). Catalysed by monoamine oxidase: shps.
  Pantetheine <=> Pantetheine 4'-phosphate. ATP + Pantetheine <=> ADP + Pantetheine 4'-phosphate (R02971, EC 2.7.1.33). Catalysed by type II pantothenate kinase: 120419451, fbl.
  Leukotriene B4 <=> Leukotriene A4. Leukotriene A4 + H2O <=> Leukotriene B4 (R03057, EC 3.3.2.6). Catalysed by leukotriene-A4 hydrolase: 120420798.
  3-Mercaptolactate <=> Mercaptopyruvate. 3-Mercaptolactate + NAD+ <=> Mercaptopyruvate + NADH + H+ (R03104, EC 1.1.1.27). Catalysed by L-lactate dehydrogenase: 120412615.
  4-Trimethylammoniobutanal <=> 4-Trimethylammoniobutanoate. 4-Trimethylammoniobutanal + NAD+ + H2O <=> 4-Trimethylammoniobutanoate + NADH + H+ (R03283, EC 1.2.1.3). Catalysed by aldehyde dehydrogenase (NAD+): Aldh-III, 120418640, 120427860, Aldh; aldehyde dehydrogenase family 7 member A1: Aldh7A1.
  4-Trimethylammoniobutanoate <=> Carnitine. 4-Trimethylammoniobutanoate + 2-Oxoglutarate + Oxygen <=> Carnitine + Succinate + CO2 (R02397, EC 1.14.11.1). Catalysed by gamma-butyrobetaine dioxygenase: 120432450.
  Pseudouridine <=> Pseudouridine 5'-phosphate. ATP + Pseudouridine <=> ADP + Pseudouridine 5'-phosphate (R03315, EC 2.7.1.83). Catalysed by pseudouridylate synthase / pseudouridine kinase: 120419721.
  Protein lysine <=> Procollagen 5-hydroxy-L-lysine. Protein lysine + 2-Oxoglutarate + Oxygen <=> Procollagen 5-hydroxy-L-lysine + Succinate + CO2 (R03376, EC 1.14.11.4). Catalysed by procollagen-lysine,2-oxoglutarate 5-dioxygenase, invertebrate: Plod (120416141).
  Procollagen 5-hydroxy-L-lysine <=> 5-(D-Galactosyloxy)-L-lysine-procollagen. UDP-alpha-D-galactose + Procollagen 5-hydroxy-L-lysine <=> UDP + 5-(D-Galactosyloxy)-L-lysine-procollagen (R03380, EC 2.4.1.50). Catalysed by collagen beta-1,O-galactosyltransferase: 120412523.
  L-Hydroxylysine <=> 5-Phosphooxy-L-lysine. GTP + L-Hydroxylysine <=> GDP + 5-Phosphooxy-L-lysine (R03378, EC 2.7.1.81). Catalysed by hydroxylysine kinase: 120428672.
  1-(1-Alkenyl)-sn-glycero-3-phosphoethanolamine <=> sn-Glycero-3-phosphoethanolamine. 1-(1-Alkenyl)-sn-glycero-3-phosphoethanolamine + H2O <=> Aldehyde + sn-Glycero-3-phosphoethanolamine (R03415, EC 3.3.2.2). Catalysed by alkenylglycerophosphocholine hydrolase: 120419624.
  N6,N6,N6-Trimethyl-L-lysine <=> (3S)-3-Hydroxy-N6,N6,N6-trimethyl-L-lysine. N6,N6,N6-Trimethyl-L-lysine + 2-Oxoglutarate + Oxygen <=> (3S)-3-Hydroxy-N6,N6,N6-trimethyl-L-lysine + Succinate + CO2 (R03451, EC 1.14.11.8). Catalysed by trimethyllysine dioxygenase: Tmlh (120420561).
  Phylloquinone <=> Vitamin K1 epoxide. Phylloquinone + Oxidized dithiothreitol + H2O <=> Vitamin K1 epoxide + Dithiothreitol (R03511, EC 1.17.4.4). Catalysed by vitamin-K-epoxide reductase (warfarin-sensitive): Vkor (120430280).
  Vitamin K1 epoxide <=> Phylloquinol. Gla protein + Vitamin K1 epoxide + H2O <=> Gla protein precursor + Phylloquinol + CO2 + Oxygen (R05144, EC 4.1.1.90). Catalysed by vitamin K-dependent gamma-carboxylase: 120430322, 120430752.
  2-Hydroxyglutarate <=> 2-Oxoglutarate. 2-Hydroxyglutarate + FAD <=> 2-Oxoglutarate + FADH2 (R03534, EC 1.1.99.2). Catalysed by 2-hydroxyglutarate dehydrogenase: L2HGDH (120413413).
  Carbamate <=> Carbamoyl phosphate. ATP + Carbamate <=> ADP + Carbamoyl phosphate (R01395, EC 6.3.5.5). Catalysed by carbamoyl-phosphate synthase / aspartate carbamoyltransferase / dihydroorotase: rudimentary.
  Hydrogen selenide <=> Selenophosphoric acid. ATP + Hydrogen selenide + H2O <=> AMP + Selenophosphoric acid + Orthophosphate (R03595, EC 2.7.9.3). Catalysed by selenide, water dikinase: Sps1 (120414669), 120426095, 120426096.
  Selenophosphoric acid <=> L-Selenocysteinyl-tRNA(Sec). O-Phosphoseryl-tRNA(Sec) + Selenophosphoric acid + H2O <=> L-Selenocysteinyl-tRNA(Sec) + 2 Orthophosphate (R08224, EC 2.9.1.2). Catalysed by O-phospho-L-seryl-tRNASec:L-selenocysteinyl-tRNA synthase: 120419257.
  Linoleate <=> Phosphatidylcholine. Phosphatidylcholine + H2O <=> 1-Acyl-sn-glycero-3-phosphocholine + Linoleate (R07064, EC 3.1.1.4). Catalysed by secretory phospholipase A2: GIIIspla2, 120420416, GXIVsPLA2, 120421372, 120421374, 120421441; calcium-independent phospholipase A2: iPLA2-VIA.
  Glutaminyl-tRNA <=> L-Glutamine. ATP + L-Glutamine + tRNA(Gln) <=> AMP + Diphosphate + Glutaminyl-tRNA (R03652, EC 6.1.1.18). Catalysed by glutaminyl-tRNA synthetase: GlnRS (120419553).
  L-Dopachrome <=> 5,6-Dihydroxyindole-2-carboxylate (R03673, EC 5.3.3.12). Catalysed by dopachrome tautomerase: 120426684.
  5,6-Dihydroxyindole <=> Indole-5,6-quinone. 2 5,6-Dihydroxyindole + Oxygen <=> 2 Indole-5,6-quinone + 2 H2O (R04884, EC 1.14.18.1). Catalysed by tyrosinase: 120412910, 120413405, 120413408, 120413414, 120413423, 120417857.
  2-Dehydro-3-deoxy-L-fuconate <=> L-Fuconate. L-Fuconate <=> 2-Dehydro-3-deoxy-L-fuconate + H2O (R03688, EC 4.2.1.68). Catalysed by L-fuconate dehydratase: 120426021.
  Aminoacetone <=> Methylglyoxal. Aminoacetone + H2O + Oxygen <=> Methylglyoxal + Ammonia + Hydrogen peroxide (R02529, EC 1.4.3.4). Catalysed by monoamine oxidase: shps.
  Tryparedoxin <=> Tryparedoxin disulfide. 2'-Deoxyribonucleoside diphosphate + Tryparedoxin disulfide + H2O <=> Ribonucleoside diphosphate + Tryparedoxin (R08363, EC 1.17.4.1). Catalysed by ribonucleoside-diphosphate reductase subunit M1: 120428020, 120430583; ribonucleoside-diphosphate reductase subunit M2: RnrS.
